Cardiolipin Biosynthesis CL(22:5(7Z,10Z,13Z,16Z,19Z)/16:0/20:4(5Z,8Z,11Z,14Z)/14:0) (SMP0313695)

Organism: Mus musculus
Category: Metabolite Pathway / Metabolic

Reactions among these elements
1. Cytidine triphosphate + PA(22:5(7Z,10Z,13Z,16Z,19Z)/16:0) => Pyrophosphate + CDP-DG(22:5(7Z,10Z,13Z,16Z,19Z)/16:0); catalysed by Phosphatidate cytidylyltransferase 2 (Cds2)
2. Dihydroxyacetone phosphate + NADH => Glycerol 3-phosphate + NAD; catalysed by Glycerol-3-phosphate dehydrogenase [NAD(+)], cytoplasmic (Gpd1)
3. CDP-DG(22:5(7Z,10Z,13Z,16Z,19Z)/16:0) + Glycerol 3-phosphate => PGP(22:5(7Z,10Z,13Z,16Z,19Z)/16:0) + Cytidine monophosphate; catalysed by CDP-diacylglycerol--glycerol-3-phosphate 3-phosphatidyltransferase, mitochondrial (Pgs1)
4. Clupanodonoyl-CoA + Glycerol 3-phosphate => Coenzyme A + LysoPA(22:5(7Z,10Z,13Z,16Z,19Z)/0:0); catalysed by Glycerol-3-phosphate acyltransferase (Gpam)

Proteins
Glycerol-3-phosphate dehydrogenase [NAD(+)], cytoplasmic (Gpd1, P13707); Glycerol-3-phosphate dehydrogenase [NAD(+)], cytoplasmic (Gpd1, Q5DTS5); 1-Acyl-sn-glycerol-3-phosphate acyltransferase epsilon (Agpat5, Q9D1E8); 1-acyl-sn-glycerol-3-phosphate acyltransferase epsilon (Agpat5, Q8CGN6); Phosphatidate cytidylyltransferase 2 (Cds2, Q99L43); Phosphatidate cytidylyltransferase 2 (Cds2, Q6NSU1); CDP-diacylglycerol--glycerol-3-phosphate 3-phosphatidyltransferase, mitochondrial (Pgs1, Q8BHF7); CDP-diacylglycerol--glycerol-3-phosphate 3-phosphatidyltransferase, mitochondrial (Pgs1, Q8R4R7); Phosphatidylglycerophosphatase and protein-tyrosine phosphatase 1 (Ptpmt1, Q66GT5); Phosphatidylglycerophosphatase and protein-tyrosine phosphatase 1 (Ptpmt1, Q9D622); Glycerol-3-phosphate acyltransferase; Cardiolipin synthase

Genes in the diagram
Gpam, Crls1

Metabolites
CDP-DG(22:5(7Z,10Z,13Z,16Z,19Z)/16:0); Clupanodonoyl-CoA; Coenzyme A; Cytidine monophosphate; Cytidine triphosphate; Dihydroxyacetone phosphate; Glycerol 3-phosphate; Hydrogen Ion; LysoPA(22:5(7Z,10Z,13Z,16Z,19Z)/0:0); NAD; NADH; PA(22:5(7Z,10Z,13Z,16Z,19Z)/16:0); PG(16:0/16:0); PGP(22:5(7Z,10Z,13Z,16Z,19Z)/16:0); Phosphate; Pyrophosphate; Water

Summary
Cardiolipin (CL) is an important component of the inner mitochondrial membrane where it constitutes about 20% of the total lipid composition. It is essential for the optimal function of numerous enzymes that are involved in mitochondrial energy metabolism (Wikipedia). Cardiolipin biosynthesis occurs mainly in the mitochondria, but there also exists an alternative synthesis route for CDP-diacylglycerol that takes place in the endoplasmic reticulum. This second route may supplement this pathway. All membrane-localized enzymes are coloured dark green in the image. First, dihydroxyacetone phosphate (or glycerone phosphate) from glycolysis is used by the cytosolic enzyme glycerol-3-phosphate dehydrogenase [NAD(+)] to synthesize sn-glycerol 3-phosphate. Second, the mitochondrial outer membrane enzyme glycerol-3-phosphate acyltransferase esterifies an acyl-group to the sn-1 position of sn-glycerol 3-phosphate to form 1-acyl-sn-glycerol 3-phosphate (lysophosphatidic acid or LPA). Third, the enzyme 1-acyl-sn-glycerol-3-phosphate acyltransferase converts LPA into phosphatidic acid (PA or 1,2-diacyl-sn-glycerol 3-phosphate) by esterifying an acyl-group to the sn-2 position of the glycerol backbone. PA is then transferred to the inner mitochondrial membrane to continue cardiolipin synthesis. Fourth, magnesium-dependent phosphatidate cytidylyltransferase catalyzes the conversion of PA into CDP-diacylglycerol. Fifth, CDP-diacylglycerol--glycerol-3-phosphate 3-phosphatidyltransferase synthesizes phosphatidylglycerophosphate (PGP). Sixth, phosphatidylglycerophosphatase and protein-tyrosine phosphatase dephosphorylates PGP to form phosphatidylglycerol (PG). Last, cardiolipin synthase catalyzes the synthesis of cardiolipin by transferring a phosphatidyl group from a second CDP-diacylglycerol to PG. It requires a divalent metal cation cofactor.

References
PMID 3027100, PMID 3755721, PMID 3015943, PMID 1721057, PMID 16682971, PMID 16141072